blankName (saracardoso/Metabolic_Models): Androgen metabolism
Organism: Homo sapiens
29 reactions and 23 genes.

1. MAR01945, EC 1.14.99.9
   H+ + NADPH + O2 + pregnenolone -> 17alpha-hydroxypregnenolone + H2O + NADP+  (endoplasmic reticulum)
   Genes: CYP17A1 Closed in the default model.

2. MAR01960, EC 1.14.99.-
   17alpha-hydroxypregnenolone + NADPH + O2 -> acetate + dehydroepiandrosterone + H2O + NADP+  (endoplasmic reticulum)
   Genes: CYP17A1 or BCO2
   Evidence: PMID 7578007, 10049998, 7578007, 10049998 Closed in the default model.

3. MAR01968, EC 1.1.1.145
   dehydroepiandrosterone + NAD+ -> 5-androstene-3,17-dione + H+ + NADH  (endoplasmic reticulum)
   Genes: HSD3B1 or HSD3B2
   KEGG R09957 Closed in the default model.

4. MAR01971, EC 5.3.3.1
   5-androstene-3,17-dione + H+ + NAD+ -> 4-androstene-3,17-dione + NADH  (endoplasmic reticulum)
   Genes: HSD3B1 or HSD3B2
   Evidence: PMID 2243100, 9536209 Closed in the default model.

5. MAR01974, EC 1.1.1.62, 1.1.1.64
   4-androstene-3,17-dione + H+ + NADPH -> NADP+ + testosterone  (endoplasmic reticulum)
   Genes: HSD17B6 or HSD17B2 or HSD17B1 or HSD17B3 or HSD17B7 or HSD17B12 or AKR1C3 or HSD17B11 or HSD17B8
   Evidence: PMID 10049998
   KEGG R01838

6. MAR01977, EC 1.3.1.22
   H+ + NADPH + testosterone -> 5-alpha-dihydrotestosterone + NADP+  (endoplasmic reticulum)
   Genes: SRD5A3 or SRD5A1 or SRD5A2
   Evidence: PMID 2339109, 1944596, 9208814, 17986282, 9536209
   KEGG R02497; MetaNetX MNXR107543

7. MAR02015, EC 1.3.1.22
   4-androstene-3,17-dione + H+ + NADPH <-> 5alpha-androstane-3,17-dione + NADP+  (endoplasmic reticulum)
   Genes: SRD5A3 or SRD5A1 or SRD5A2
   KEGG R10242; MetaNetX MNXR107195

8. MAR02017, EC 1.1.1.209, 1.1.1.213, 1.1.1.50
   5alpha-androstane-3,17-dione + H+ + NADH -> androsterone + NAD+  (endoplasmic reticulum)
   Genes: AKR1C2 or AKR1C1 or AKR1C3 or AKR1C4
   KEGG R02476; MetaNetX MNXR107533 Closed in the default model.

9. MAR02019, EC 1.1.1.209, 1.1.1.213, 1.1.1.50
   5alpha-androstane-3,17-dione + H+ + NADPH -> androsterone + NADP+  (endoplasmic reticulum)
   Genes: AKR1C2 or AKR1C1 or AKR1C3 or AKR1C4
   KEGG R02477; MetaNetX MNXR107534 Closed in the default model.

10. MAR02020, EC 3.1.6.2
   androsterone sulfate + H2O <-> androsterone + H+ + sulfate  (cytosol)
   Genes: STS
   Evidence: PMID 2969800

11. MAR02025, EC 3.1.6.2
   5-alpha-dihydrotestosterone + H+ + sulfate <-> 5alpha-dihydrotestosterone-sulfate + H2O  (cytosol)
   Genes: STS
   Evidence: PMID 11886493

12. MAR01944, EC 1.14.99.9
   H+ + NADPH + O2 + pregnenolone -> 17alpha-hydroxypregnenolone + H2O + NADP+  (cytosol)
   Genes: CYP17A1
   Evidence: PMID 10406467
   MetaNetX MNXR124741

13. MAR01958, EC 4.1.2.30
   17alpha-hydroxypregnenolone + 2 H+ + 2 NADPH + O2 -> acetaldehyde + dehydroepiandrosterone + 2 H2O + 2 NADP+  (cytosol)
   Genes: CYP17A1
   Evidence: PMID 10406467, 9536209
   KEGG R08516; MetaNetX MNXR124742 Closed in the default model.

14. MAR01967, EC 1.1.1.145
   dehydroepiandrosterone + NAD+ -> 5-androstene-3,17-dione + H+ + NADH  (cytosol)
   Genes: HSD3B1 or HSD3B2
   KEGG R09957 Closed in the default model.

15. MAR01970, EC 5.3.3.1
   5-androstene-3,17-dione + H+ + NAD+ -> 4-androstene-3,17-dione + NADH  (cytosol)
   Genes: HSD3B1 or HSD3B2
   Evidence: PMID 2243100, 9536209 Closed in the default model.

16. MAR01973, EC 1.1.1.62, 1.1.1.64
   4-androstene-3,17-dione + H+ + NADPH -> NADP+ + testosterone  (cytosol)
   Genes: HSD17B6 or HSD17B2 or HSD17B1 or HSD17B3 or HSD17B7 or HSD17B12 or AKR1C3 or HSD17B11 or HSD17B8
   Evidence: PMID 2197970, 8547185, 8075637, 9536209, 10049998
   KEGG R01838; MetaNetX MNXR100717, MNXR107199 Closed in the default model.

17. MAR01976, EC 1.3.1.22
   H+ + NADPH + testosterone -> 5-alpha-dihydrotestosterone + NADP+  (cytosol)
   Genes: SRD5A3 or SRD5A1 or SRD5A2
   Evidence: PMID 2339109, 1944596, 9208814, 17986282, 9536209
   KEGG R02497; MetaNetX MNXR107543 Closed in the default model.

18. MAR01978, EC 1.1.1.50
   5-alpha-dihydrotestosterone + H+ + NADPH <-> 5alpha-androstane-3alpha,17beta-diol + NADP+  (cytosol)
   Genes: AKR1C4
   Evidence: PMID 11134149, 10487690
   KEGG R04344; MetaNetX MNXR103791

19. MAR02014, EC 1.3.1.3, 1.3.99.6
   4-androstene-3,17-dione + H+ + NADPH <-> 5alpha-androstane-3,17-dione + NADP+  (cytosol)
   Genes: AKR1D1
   KEGG R10242; MetaNetX MNXR107196

20. MAR02016, EC 1.1.1.209, 1.1.1.213, 1.1.1.50
   5alpha-androstane-3,17-dione + H+ + NADH -> androsterone + NAD+  (cytosol)
   Genes: AKR1C2 or AKR1C1 or AKR1C3 or AKR1C4
   KEGG R02476; MetaNetX MNXR107533 Closed in the default model.

21. MAR02018, EC 1.1.1.209, 1.1.1.213, 1.1.1.50
   5alpha-androstane-3,17-dione + H+ + NADPH -> androsterone + NADP+  (cytosol)
   Genes: AKR1C2 or AKR1C1 or AKR1C3 or AKR1C4
   KEGG R02477; MetaNetX MNXR107534 Closed in the default model.

22. MAR01969, EC 2.8.2.4
   dehydroepiandrosterone + PAPS -> dehydroepiandrosterone sulfate + H+ + PAP  (cytosol)
   Genes: SULT1E1
   Evidence: PMID 7589785, 10049998
   KEGG R03405

23. MAR01959, EC 1.14.99.-
   17alpha-hydroxypregnenolone + NADPH + O2 -> acetate + dehydroepiandrosterone + H2O + NADP+  (cytosol)
   Genes: CYP17A1 or BCO2
   Evidence: PMID 7578007, 10049998, 7578007, 10049998
   MetaNetX MNXR102255

24. MAR01962, EC 2.8.2.2
   17alpha-hydroxypregnenolone + PAPS -> 17alpha-hydroxypregnenolone sulfate + H+ + PAP  (cytosol)
   Genes: SULT2B1
   Evidence: PMID 1606923, 10049998

25. MAR01963, EC 3.1.6.2
   17alpha-hydroxypregnenolone sulfate + H2O -> 17alpha-hydroxypregnenolone + H+ + sulfate  (cytosol)
   Genes: STS
   Evidence: PMID 1606923, 10049998 Closed in the default model.

26. MAR01982, EC 1.1.1.145
   17alpha-hydroxypregnenolone + NAD+ -> H+ + NADH + pregn-5-ene-3,20-dione-17-ol  (cytosol)
   Genes: HSD3B1 or HSD3B2
   Evidence: PMID 2243100, 2770297, 1944309, 12832414
   KEGG R03327; MetaNetX MNXR123730 Closed in the default model.

27. MAR01983, EC 5.3.3.1
   pregn-5-ene-3,20-dione-17-ol -> 17alpha-hydroxyprogesterone  (cytosol)
   Genes: HSD3B1 or HSD3B2
   Evidence: PMID 2243100
   MetaNetX MNXR124765 Closed in the default model.

28. MAR01952, EC 2.8.2.2
   PAPS + pregnenolone -> H+ + PAP + pregnenolone sulfate  (cytosol)
   Genes: SULT2B1
   KEGG R08978

29. MAR01953, EC 3.1.6.2
   H2O + pregnenolone sulfate -> H+ + pregnenolone + sulfate  (cytosol)
   Genes: STS
   Evidence: PMID 10049998, 1606923
   KEGG R08942; MetaNetX MNXR104608 Closed in the default model.

Genes: CYP17A1, SULT2B1, STS, BCO2, HSD3B1, HSD3B2, SULT1E1, HSD17B6, HSD17B2, HSD17B1, HSD17B3, HSD17B7, HSD17B12, AKR1C3, HSD17B11, HSD17B8, SRD5A3, SRD5A1, SRD5A2, AKR1C4, AKR1D1, AKR1C2, AKR1C1